Bile acid metabolism in Streptococcus agalactiae BSU451
Subsystem of AGORA2 Streptococcus agalactiae BSU451, a genome-scale metabolic model of Streptococcus agalactiae BSU451, version 2.01. It holds 3 reactions and 6 genes.

1. Glycodeoxycholate hydrolysis by bile salt hydrolase (EC 3.5.1.24) (GDCABSHe)
   Glycodeoxycholic Acid + H2O -> deoxycholic acid + Glycine + H+  (extracellular space)
   Genes: QOR44_RS00735 or QOR44_RS03605 or QOR44_RS09060 or SAG0101_RS120505 or WP_017647172.1

2. rxn03289 (HC01459OR)
   3alpha,7alpha,12alpha,24-Tetrahydroxy-5beta-cholestanoyl-CoA + NAD+ <-> 3alpha,7alpha,12alpha-trihydroxy-24-oxo-5beta-cholestan-26-oyl-CoA(4-) + H+ + NADH  (cytosol)
   Genes: SAG0101_RS117940

3. Taurodeoxycholate hydrolysis by bile salt hydrolase (EC 3.5.1.24) (TDCABSHe)
   H2O + Taurodeoxycholic acid -> deoxycholic acid + Taurine  (extracellular space)
   Genes: SAG0101_RS120505 or WP_017647172.1 or QOR44_RS09060 or QOR44_RS03605 or QOR44_RS00735